Purine synthesis in Enterococcus faecium C309
Subsystem of AGORA2 Enterococcus faecium C309, a genome-scale metabolic model of Enterococcus faecium C309, version 2.01. It holds 11 reactions and 13 genes.

reaction | equation | compartment | EC | gene rule | PMID
adenylsuccinate lyase | N6-(1,2-Dicarboxyethyl)-AMP <=> AMP + Fumarate | cytosol | 4.3.2.2 | (purB or Y51_RS0110425) or (Y51_RS0110425 or purB) | -
adenylosuccinate lyase | (S)-2-[5-Amino-1-(5-phospho-D-ribosyl)imidazole-4-carboxamido]succinate <=> 5-Amino-1-(5-Phospho-D-ribosyl)imidazole-4-carboxamide + Fumarate | cytosol | 4.3.2.2 | (Y51_RS0110425 or purB) or (purB or Y51_RS0110425) | -
Phosphoribosylaminoimidazolecarboxamide Formyltransferase | 10-Formyltetrahydrofolate + 5-Amino-1-(5-Phospho-D-ribosyl)imidazole-4-carboxamide <=> 5-Formamido-1-(5-phospho-D-ribosyl)imidazole-4-carboxamide + 5,6,7,8-Tetrahydrofolate | cytosol | 2.1.2.3 | 1176489.3.2072_12.peg | -
IMP Cyclohydrolase | H2O + IMP <=> 5-Formamido-1-(5-phospho-D-ribosyl)imidazole-4-carboxamide | cytosol | 2.1.2.3, 3.5.4.10 | 1176489.3.2072_12.peg | -
Glutamine Phosphoribosyldiphosphate Amidotransferase | L-glutamine + H2O + 5-Phospho-alpha-D-ribose 1-diphosphate => L-glutamate + Diphosphate + 5-Phospho-beta-D-ribosylamine | cytosol | 2.4.2.14 | 1176489.3.2069.peg | -
phosphoribosylglycinamide synthetase | ATP + Glycine + 5-Phospho-beta-D-ribosylamine => ADP + N1-(5-Phospho-D-ribosyl)glycinamide + H+ + phosphate | cytosol | 6.3.4.13 | 1176489.3.2073.peg | -
phosphoribosylglycinamide formyltransferase, irreversible | 10-Formyltetrahydrofolate + N1-(5-Phospho-D-ribosyl)glycinamide => N2-Formyl-N1-(5-phospho-D-ribosyl)glycinamide + H+ + 5,6,7,8-Tetrahydrofolate | cytosol | 2.1.2.2 | 1176489.3.2071_3.peg | -
Phosphoribosylformylglycinamidine Synthase | ATP + N2-Formyl-N1-(5-phospho-D-ribosyl)glycinamide + L-glutamine + H2O => ADP + 2-(Formamido)-N1-(5-phospho-D-ribosyl)acetamidine + L-glutamate + H+ + phosphate | cytosol | 6.3.5.3 | 1176489.3.2066_7.peg or 1176489.3.2067_6.peg or 1176489.3.2068_5.peg | -
phosphoribosylaminoimidazole synthase | ATP + 2-(Formamido)-N1-(5-phospho-D-ribosyl)acetamidine => ADP + 5-amino-1-(5-phospho-D-ribosyl)imidazole + 2 H+ + phosphate | cytosol | 6.3.3.1 | 1176489.3.2070_8.peg | -
Phosphoribosylaminoimidazole carboxylase | 5-amino-1-(5-phospho-D-ribosyl)imidazole + ATP + Bicarbonate => 5-amino-1-(5-phospho-D-ribosyl)imidazole-4-carboxylate + ADP + H+ + phosphate | cytosol | 4.1.1.21 | 1176489.3.2061_22.peg or 1176489.3.2062_9.peg | -
phosphoribosylaminoimidazolesuccinocarboxamide synthase | 5-amino-1-(5-phospho-D-ribosyl)imidazole-4-carboxylate + L-aspartate + ATP => (S)-2-[5-Amino-1-(5-phospho-D-ribosyl)imidazole-4-carboxamido]succinate + ADP + H+ + phosphate | cytosol | 6.3.2.6 | 1176489.3.2065_10.peg | -

Genes: purB, Y51_RS0110425, 1176489.3.2072_12.peg, 1176489.3.2061_22.peg, 1176489.3.2062_9.peg, 1176489.3.2071_3.peg, 1176489.3.2069.peg, 1176489.3.2073.peg, 1176489.3.2070_8.peg, 1176489.3.2065_10.peg, 1176489.3.2066_7.peg, 1176489.3.2067_6.peg, 1176489.3.2068_5.peg